418136.12 (emmamglass/Bacterial_Pathogens_GENRE_Database): Folate biosynthesis
Organism: Francisella tularensis subsp. tularensis WY96-3418
13 reactions and 8 genes.
The model file names no subsystems; reactions are grouped by the subsystem or pathway that their identifiers have in BiGG, VMH, KEGG or MetaCyc, so a group may be only a fragment of its pathway.
Gene identifiers with a prefix, such as fva:FV113G1_34140, appear to be sequence matches in KEGG and can belong to other species.

- H2O + GTP => Formamidopyrimidine nucleoside triphosphate + H+ in the cytosol. Gtp 8,9-Hydrolase (EC 3.5.4.16), encoded by fva:FV113G1_34140 or ftw:FTW_0849.
- H2O + Formamidopyrimidine nucleoside triphosphate <=> Formate + 2,5-Diaminopyrimidine nucleoside triphosphate + H+ in the cytosol. Formamidopyrimidine Nucleoside Triphosphate Amidohydrolase (EC 3.5.4.16), encoded by fva:FV113G1_34140 or ftw:FTW_0849.
- 2,5-Diaminopyrimidine nucleoside triphosphate <=> 2,5-Diamino-6-(5'-triphosphoryl-3',4'-trihydroxy-2'-oxopentyl)- amino-4-oxopyrimidine in the cytosol. 2,5-Diaminopyrimidine Nucleoside Triphosphate Mutase (EC 3.5.4.16), encoded by fva:FV113G1_34140 or ftw:FTW_0849.
- 2,5-Diamino-6-(5'-triphosphoryl-3',4'-trihydroxy-2'-oxopentyl)- amino-4-oxopyrimidine => 7,8-Dihydroneopterin 3'-triphosphate + H2O in the cytosol. 2-Amino-4-Hydroxy-6-(Erythro-1,2,3-Trihydroxypropyl) Dihydropteridine Triphosphate Hydrolase (EC 3.5.4.16), encoded by fva:FV113G1_34140 or ftw:FTW_0849.
- L-Glutamine + Chorismate <=> ADC + L-Glutamate in the cytosol. Aminodeoxychorismate Synthase (EC 2.6.1.85), encoded by fna:OOM_1502 or ftw:FTW_0839.
- ATP + L-Glutamate + Tetrahydrofolate <=> THF-L-glutamate + ADP + Phosphate + H+ in the cytosol. Folylpolyglutamate synthase (EC 6.3.2.17), encoded by cwo:Cwoe_2653 or ftw:FTW_1705.
- ATP + L-Glutamate <=> ADP + Phosphate + THF-L-glutamate in the cytosol. Tetrahydrofolyl-[Glu](n):L-glutamate gamma-ligase (ADP-forming) (EC 6.3.2.17), encoded by cwo:Cwoe_2653 or ftw:FTW_1705.
- Dihydropteroate + ATP + L-Glutamate => ADP + Phosphate + H+ + Dihydrofolate in the cytosol. 7,8-dihydrofolate synthetase (EC 6.3.2.12, 6.3.2.17), encoded by cwo:Cwoe_2653 or ftw:FTW_1705.
- ADC => Pyruvate + H+ + ABEE in the cytosol. Aminodeoxychorismate Lyase (EC 4.1.3.38), encoded by fna:OOM_1502 or ftw:FTW_0839.
- ABEE + 2-Amino-4-hydroxy-6-hydroxymethyl-7-8-dihydropteridinediphosphate => PPi + Dihydropteroate in the cytosol. (2-amino-4-hydroxy-7,8-dihydropteridin-6-yl)methyl-diphosphate:4-aminobenzoate 2-amino-4-hydroxydihydropteridine-6-methenyltransferase (EC 2.5.1.15), encoded by ftw:FTW_0836.
- ABEE + 6-hydroxymethyl dihydropterin <=> H2O + Dihydropteroate in the cytosol. 2-Amino-4-hydroxy-6-hydroxymethyl-7,8-dihydropteridine:4- (EC 2.5.1.15), encoded by ftw:FTW_0836.
- Dihydroneopterin <=> Glycolaldehyde + 6-hydroxymethyl dihydropterin in the cytosol. Dihydroneopterin Aldolase (EC 4.1.2.25), encoded by ftu:FTT_0943c.
- 6-hydroxymethyl dihydropterin + ATP <=> 2-Amino-4-hydroxy-6-hydroxymethyl-7-8-dihydropteridinediphosphate + AMP + 2 H+ in the cytosol. 2-amino-4-hydroxy-6-hydroxymethyldihydropteridine diphosphokinase (EC 2.7.6.3), encoded by ftw:FTW_0836.